EMBL GEMs Cupriavidus metallidurans CH34: Glycine, serine, alanine, and threonine metabolism
Organism: Cupriavidus metallidurans CH34
4 reactions and 4 genes.
The model file names no subsystems; reactions are grouped by the subsystem or pathway that their identifiers have in BiGG, VMH, KEGG or MetaCyc, so a group may be only a fragment of its pathway.

1. Glycine C acetyltransferase  irreversible, EC 2.3.1.37
   L-2-Amino-3-oxobutanoate + CoA -> Acetyl-CoA + Glycine  (cytosol)
   Genes: WP_011519232.1

2. HSDx, EC 1.1.1.3
   L-Homoserine + NAD+ <-> L-Aspartate 4-semialdehyde + H+ + NADH  (cytosol)
   Genes: WP_011516690.1

3. L-allo-Threonine Aldolase, EC 4.1.2.5
   L-Allo-threonine -> Acetaldehyde + Glycine  (cytosol)
   Genes: WP_017515145.1 or WP_029307301.1

4. Threonine aldolase, EC 4.1.2.5
   L-Threonine -> Acetaldehyde + Glycine  (cytosol)
   Genes: WP_017515145.1 or WP_029307301.1